One subsystem of bacc_sp_cf (Porthmeus/MeMoMe), a genome-scale metabolic model of an organism or community that the file does not name: 3 reactions.

Boundary reactions, cytosol, leaves the system: Biomass.

Boundary reactions, extracellular space, leaves the system: H+.

Boundary reactions, extracellular space, enters the system: Phosphate.

Subsystem: (96) Exchange Reaction